KBase model GCF_000007725.1: Thiamine metabolism
Organism: Buchnera aphidicola str. Bp (Baizongia pistaciae)
4 reactions and 2 genes.
The model file names no subsystems; reactions are grouped by the subsystem or pathway that their identifiers have in BiGG, VMH, KEGG or MetaCyc, so a group may be only a fragment of its pathway.

reaction | equation | compartment | EC | gene rule | PMID
rxn03909_c0: 1-Deoxy-D-xylulose-5-phosphate pyruvate-lyase (carboxylating) | Pyruvate + H+ + Glyceraldehyde3-phosphate => CO2 + 1-deoxy-D-xylulose5-phosphate | cytosol | 2.2.1.7 | BBP_RS02865 and BBP_RS02870 | -
rxn03075_c0: ATP:4-methyl-5-(2-hydroxyethyl)-thiazole 2-phosphotransferase | ADP + H+ + 4-Methyl-5--2-phosphoethyl-thiazole => ATP + 4-Methyl-5--2-hydroxyethyl-thiazole | cytosol | 2.7.1.50 | - | -
rxn01537_c0: Thiamin hydrolase | H+ + Toxopyrimidine + 4-Methyl-5--2-hydroxyethyl-thiazole => H2O + Thiamin | cytosol | 3.5.99.2 | - | -
rxn00440_c0: ATP:thiamine diphosphotransferase | ATP + Thiamin => AMP + TPP + H+ | cytosol | 2.7.6.2 | - | -

Genes: BBP_RS02865, BBP_RS02870